NL_bin_34_pep (JianfengLiu1/Biohydrogen_GEMs_iMeta): Glutathione metabolism
Organism: an organism or community that the file does not name
3 reactions and 3 genes.
The model file names no subsystems; reactions are grouped by the subsystem or pathway that their identifiers have in BiGG, VMH, KEGG or MetaCyc, so a group may be only a fragment of its pathway.

1. Glutathione peroxidase (GTHPe), EC 1.11.1.9
   2 Reduced glutathione + Hydrogen peroxide → Oxidized glutathione + 2 H2O  (extracellular space)
   Genes: NL_bin_34_GM000317

2. Glutathione peridoxase (GTHPi), EC 1.11.1.9
   2 Reduced glutathione + Hydrogen peroxide → Oxidized glutathione + 2 H2O  (cytosol)
   Genes: NL_bin_34_GM000174 or NL_bin_34_GM000317

3. Glutathione hydralase (periplasmic) (GTHRDH_syn), EC 3.4.19.13
   Reduced glutathione + H2O → Cys Gly + L-Glutamate  (cytosol)
   Genes: NL_bin_34_GM001351

Genes: NL_bin_34_GM000317, NL_bin_34_GM000174, NL_bin_34_GM001351